A KEGG organism pathway
Organism: Anaplasma centrale (Prokaryotes > Bacteria > Alphaproteobacteria > Anaplasma)
Derived from the reference map by orthology, which does not show that the pathway is active here.

Reaction sequence 1 (genes listed for only part of it)
1. GTP <=> 2,5-Diamino-6-(5-phospho-D-ribosylamino)pyrimidin-4(3H)-one. GTP + 4 H2O <=> Formate + 2,5-Diamino-6-(5-phospho-D-ribosylamino)pyrimidin-4(3H)-one + 2 Orthophosphate (R00425, EC 3.5.4.25). Catalysed by GTP cyclohydrolase II: ribA (ACIS_00089).
2. 2,5-Diamino-6-(5-phospho-D-ribosylamino)pyrimidin-4(3H)-one <=> 5-Amino-6-(5'-phosphoribosylamino)uracil. 2,5-Diamino-6-(5-phospho-D-ribosylamino)pyrimidin-4(3H)-one + H2O <=> 5-Amino-6-(5'-phosphoribosylamino)uracil + Ammonia (R03459, EC 3.5.4.26). Catalysed by diaminohydroxyphosphoribosylaminopyrimidine deaminase / 5-amino-6-(5-phosphoribosylamino)uracil reductase: ribD (ACIS_00015).
3. 5-Amino-6-(5'-phosphoribosylamino)uracil <=> 5-Amino-6-(5'-phospho-D-ribitylamino)uracil. 5-Amino-6-(5'-phospho-D-ribitylamino)uracil + NADP+ <=> 5-Amino-6-(5'-phosphoribosylamino)uracil + NADPH + H+ (R03458, EC 1.1.1.193). Catalysed by diaminohydroxyphosphoribosylaminopyrimidine deaminase / 5-amino-6-(5-phosphoribosylamino)uracil reductase: ribD.
4. 5-Amino-6-(5'-phospho-D-ribitylamino)uracil <=> 5-Amino-6-(1-D-ribitylamino)uracil. Reaction R07280. No gene is listed for this step.
5. New starting compound: D-Ribulose 5-phosphate <=> L-3,4-Dihydroxybutan-2-one 4-phosphate. D-Ribulose 5-phosphate <=> L-3,4-Dihydroxybutan-2-one 4-phosphate + Formate (R07281, EC 4.1.99.12). Catalysed by 3,4-dihydroxy 2-butanone 4-phosphate synthase: ribA (ACIS_00221).
6. 5-Amino-6-(1-D-ribitylamino)uracil + L-3,4-Dihydroxybutan-2-one 4-phosphate <=> 6,7-Dimethyl-8-(D-ribityl)lumazine. 5-Amino-6-(1-D-ribitylamino)uracil + L-3,4-Dihydroxybutan-2-one 4-phosphate <=> 6,7-Dimethyl-8-(D-ribityl)lumazine + 2 H2O + Orthophosphate (R04457, EC 2.5.1.78). Catalysed by 6,7-dimethyl-8-ribityllumazine synthase: ribH (ACIS_00842).
7. 6,7-Dimethyl-8-(D-ribityl)lumazine <=> Riboflavin. 2 6,7-Dimethyl-8-(D-ribityl)lumazine <=> Riboflavin + 5-Amino-6-(1-D-ribitylamino)uracil (R00066, EC 2.5.1.9). Catalysed by riboflavin synthase: ribE (ACIS_01151).
8. Riboflavin <=> FMN. ATP + Riboflavin <=> ADP + FMN (R00549, EC 2.7.1.26). Catalysed by riboflavin kinase / FMN adenylyltransferase: ribF (ACIS_00281).
9. FMN <=> FAD. ATP + FMN <=> Diphosphate + FAD (R00161, EC 2.7.7.2). Catalysed by riboflavin kinase / FMN adenylyltransferase: ribF.

Reaction sequence 2 (genes listed for only part of it)
1. Chorismate <=> 4-Hydroxybenzoate. Reaction R01302. No gene is listed for this step.
2. 4-Hydroxybenzoate + all-trans-Polyprenyl diphosphate <=> 4-Hydroxy-3-polyprenylbenzoate. all-trans-Polyprenyl diphosphate + 4-Hydroxybenzoate <=> 4-Hydroxy-3-polyprenylbenzoate + Diphosphate (R05000, EC 2.5.1.39). Catalysed by 4-hydroxybenzoate polyprenyltransferase: ubiA (ACIS_00466).
3. 4-Hydroxy-3-polyprenylbenzoate <=> 2-Polyprenylphenol. 2-Polyprenylphenol + CO2 <=> 4-Hydroxy-3-polyprenylbenzoate (R04985, EC 4.1.1.98). Catalysed by 4-hydroxy-3-polyprenylbenzoate decarboxylase: ubiD (ACIS_00141); flavin prenyltransferase: ubiX (ACIS_00660).
4. 2-Polyprenylphenol <=> 2-Polyprenyl-6-hydroxyphenol. Reaction R08768. No gene is listed for this step.
5. 2-Polyprenyl-6-hydroxyphenol <=> 2-Polyprenyl-6-methoxyphenol. 2-Polyprenyl-6-hydroxyphenol + S-Adenosyl-L-methionine <=> 2-Polyprenyl-6-methoxyphenol + S-Adenosyl-L-homocysteine (R08769, EC 2.1.1.222). Catalysed by 2-polyprenyl-6-hydroxyphenyl methylase / 3-demethylubiquinone-9 3-methyltransferase: ubiG (ACIS_00740).
6. 2-Polyprenyl-6-methoxyphenol <=> 2-Methoxy-6-all-trans-polyprenyl-1,4-benzoquinol. 2-Polyprenyl-6-methoxyphenol + Oxygen <=> 2-Methoxy-6-all-trans-polyprenyl-1,4-benzoquinol + H2O (R12658, EC 1.14.13.-). Catalysed by 2-octaprenyl-6-methoxyphenol hydroxylase: ubiH (ACIS_00112).
7. 2-Methoxy-6-all-trans-polyprenyl-1,4-benzoquinol <=> 5-Methoxy-2-methyl-3-(all-trans-polyprenyl)benzene-1,4-diol. S-Adenosyl-L-methionine + 2-Methoxy-6-all-trans-polyprenyl-1,4-benzoquinol <=> S-Adenosyl-L-homocysteine + 5-Methoxy-2-methyl-3-(all-trans-polyprenyl)benzene-1,4-diol (R09737, EC 2.1.1.201). Catalysed by demethylmenaquinone methyltransferase / 2-methoxy-6-polyprenyl-1,4-benzoquinol methylase: ubiE (ACIS_00348).
8. 5-Methoxy-2-methyl-3-(all-trans-polyprenyl)benzene-1,4-diol <=> 3-Demethylubiquinol. 5-Methoxy-2-methyl-3-(all-trans-polyprenyl)benzene-1,4-diol + Reduced acceptor + Oxygen <=> 3-Demethylubiquinol + Acceptor + H2O (R12067, EC 1.14.99.60). Catalysed by 3-demethoxyubiquinol 3-hydroxylase: coq7 (ACIS_00950).
9. 3-Demethylubiquinol <=> Ubiquinol. S-Adenosyl-L-methionine + 3-Demethylubiquinol <=> S-Adenosyl-L-homocysteine + Ubiquinol (R12657, EC 2.1.1.64). Catalysed by 2-polyprenyl-6-hydroxyphenyl methylase / 3-demethylubiquinone-9 3-methyltransferase: ubiG.

Reaction sequence 3 (genes listed for only part of it)
1. L-Glutamate <=> L-Glutamyl-tRNA(Glu). tRNA(Glu) + L-Glutamate + ATP <=> L-Glutamyl-tRNA(Glu) + Diphosphate + AMP (R05578, EC 6.1.1.17). Catalysed by glutamyl-tRNA synthetase: gltX (ACIS_00054), gltX (ACIS_00560).
2. L-Glutamyl-tRNA(Glu) <=> (S)-4-Amino-5-oxopentanoate. Reaction R04109. No gene is listed for this step.
3. (S)-4-Amino-5-oxopentanoate <=> 5-Aminolevulinate. Reaction R02272. No gene is listed for this step.
4. 5-Aminolevulinate <=> Porphobilinogen. 2 5-Aminolevulinate <=> Porphobilinogen + 2 H2O (R00036, EC 4.2.1.24). Catalysed by porphobilinogen synthase: hemB (ACIS_00880).
5. Porphobilinogen <=> Hydroxymethylbilane. 4 Porphobilinogen + H2O <=> Hydroxymethylbilane + 4 Ammonia (R00084, EC 2.5.1.61). Catalysed by hydroxymethylbilane synthase: hemC (ACIS_00620).
6. Hydroxymethylbilane <=> Uroporphyrinogen III. Hydroxymethylbilane <=> Uroporphyrinogen III + H2O (R03165, EC 4.2.1.75). Catalysed by uroporphyrinogen-III synthase: hemD (ACIS_00505).
7. Uroporphyrinogen III <=> Coproporphyrinogen III. Uroporphyrinogen III <=> Coproporphyrinogen III + 4 CO2 (R03197, EC 4.1.1.37). Catalysed by uroporphyrinogen decarboxylase: hemE (ACIS_00103).
8. Coproporphyrinogen III <=> Protoporphyrinogen IX. Coproporphyrinogen III + Oxygen <=> Protoporphyrinogen IX + 2 CO2 + 2 H2O (R03220, EC 1.3.3.3). Catalysed by coproporphyrinogen III oxidase: hemF (ACIS_00567).
9. Protoporphyrinogen IX => Protoporphyrin. Protoporphyrinogen IX + 3 Acceptor <=> Protoporphyrin + 3 Reduced acceptor (R12605, EC 1.3.99.-). Catalysed by protoporphyrinogen IX oxidase: ACIS_01196.
10. Protoporphyrin <=> Heme. Protoporphyrin + Fe2+ <=> Heme + 2 H+ (R00310, EC 4.98.1.1). Catalysed by protoporphyrin/coproporphyrin ferrochelatase: ACIS_00418.

Reaction sequence 4 (genes listed for only part of it)
1. D-Glyceraldehyde 3-phosphate + Pyruvate <=> 1-Deoxy-D-xylulose 5-phosphate. Reaction R05636. No gene is listed for this step.
2. 1-Deoxy-D-xylulose 5-phosphate <=> 2-C-Methyl-D-erythritol 4-phosphate. 2-C-Methyl-D-erythritol 4-phosphate + NADP+ <=> 1-Deoxy-D-xylulose 5-phosphate + NADPH + H+ (R05688, EC 1.1.1.267). Catalysed by 1-deoxy-D-xylulose-5-phosphate reductoisomerase: dxr (ACIS_00584).
3. 2-C-Methyl-D-erythritol 4-phosphate <=> 4-(Cytidine 5'-diphospho)-2-C-methyl-D-erythritol. 2-C-Methyl-D-erythritol 4-phosphate + CTP <=> 4-(Cytidine 5'-diphospho)-2-C-methyl-D-erythritol + Diphosphate (R05633, EC 2.7.7.60). Catalysed by 2-C-methyl-D-erythritol 4-phosphate cytidylyltransferase: ispD (ACIS_01202).
4. 4-(Cytidine 5'-diphospho)-2-C-methyl-D-erythritol <=> 2-Phospho-4-(cytidine 5'-diphospho)-2-C-methyl-D-erythritol. 4-(Cytidine 5'-diphospho)-2-C-methyl-D-erythritol + ATP <=> 2-Phospho-4-(cytidine 5'-diphospho)-2-C-methyl-D-erythritol + ADP (R05634, EC 2.7.1.148). Catalysed by 4-diphosphocytidyl-2-C-methyl-D-erythritol kinase: ispE (ACIS_00811).
5. 2-Phospho-4-(cytidine 5'-diphospho)-2-C-methyl-D-erythritol <=> 2-C-Methyl-D-erythritol 2,4-cyclodiphosphate. 2-Phospho-4-(cytidine 5'-diphospho)-2-C-methyl-D-erythritol <=> 2-C-Methyl-D-erythritol 2,4-cyclodiphosphate + CMP (R05637, EC 4.6.1.12). Catalysed by 2-C-methyl-D-erythritol 2,4-cyclodiphosphate synthase: ispF (ACIS_01201).
6. 2-C-Methyl-D-erythritol 2,4-cyclodiphosphate <=> 1-Hydroxy-2-methyl-2-butenyl 4-diphosphate. 2-C-Methyl-D-erythritol 2,4-cyclodiphosphate + 2 Reduced ferredoxin <=> 1-Hydroxy-2-methyl-2-butenyl 4-diphosphate + H2O + 2 Oxidized ferredoxin (R08689, EC 1.17.7.1). Catalysed by (E)-4-hydroxy-3-methylbut-2-enyl-diphosphate synthase: ispG (ACIS_00588). Alternatively: 1-Hydroxy-2-methyl-2-butenyl 4-diphosphate + H2O + Oxidized flavodoxin <=> 2-C-Methyl-D-erythritol 2,4-cyclodiphosphate + Reduced flavodoxin (R10859, EC 1.17.7.3). Catalysed by (E)-4-hydroxy-3-methylbut-2-enyl-diphosphate synthase: ispG.
7. 1-Hydroxy-2-methyl-2-butenyl 4-diphosphate <=> Isopentenyl diphosphate. 1-Hydroxy-2-methyl-2-butenyl 4-diphosphate + 2 Reduced ferredoxin + 2 H+ <=> Isopentenyl diphosphate + 2 Oxidized ferredoxin + H2O (R05884, EC 1.17.7.4). Catalysed by 4-hydroxy-3-methylbut-2-en-1-yl diphosphate reductase: ispH (ACIS_00535).
8. Isopentenyl diphosphate <=> Dimethylallyl diphosphate. Reaction R01123. No gene is listed for this step.

Reaction sequence 5 (genes listed for only part of it)
1. L-Aspartate <=> 4-Phospho-L-aspartate. ATP + L-Aspartate <=> ADP + 4-Phospho-L-aspartate (R00480, EC 2.7.2.4). Catalysed by aspartate kinase: ACIS_00346.
2. 4-Phospho-L-aspartate <=> L-Aspartate 4-semialdehyde. L-Aspartate 4-semialdehyde + Orthophosphate + NADP+ <=> 4-Phospho-L-aspartate + NADPH + H+ (R02291, EC 1.2.1.11). Catalysed by aspartate-semialdehyde dehydrogenase: asd (ACIS_00124).
3. L-Aspartate 4-semialdehyde <=> (2S,4S)-4-Hydroxy-2,3,4,5-tetrahydrodipicolinate. L-Aspartate 4-semialdehyde + Pyruvate <=> (2S,4S)-4-Hydroxy-2,3,4,5-tetrahydrodipicolinate + H2O (R10147, EC 4.3.3.7). Catalysed by 4-hydroxy-tetrahydrodipicolinate synthase: dapA (ACIS_00892).
4. (2S,4S)-4-Hydroxy-2,3,4,5-tetrahydrodipicolinate <=> 2,3,4,5-Tetrahydrodipicolinate. 2,3,4,5-Tetrahydrodipicolinate + NAD+ + H2O <=> (2S,4S)-4-Hydroxy-2,3,4,5-tetrahydrodipicolinate + NADH + H+ (R04198, EC 1.17.1.8). Catalysed by 4-hydroxy-tetrahydrodipicolinate reductase: dapB (ACIS_00468). Alternatively: 2,3,4,5-Tetrahydrodipicolinate + NADP+ + H2O <=> (2S,4S)-4-Hydroxy-2,3,4,5-tetrahydrodipicolinate + NADPH + H+ (R04199, EC 1.17.1.8). Catalysed by 4-hydroxy-tetrahydrodipicolinate reductase: dapB.
5. 2,3,4,5-Tetrahydrodipicolinate <=> LL-2,6-Diaminoheptanedioate. Reaction R07613. No gene is listed for this step.
6. LL-2,6-Diaminoheptanedioate <=> meso-2,6-Diaminoheptanedioate (R02735, EC 5.1.1.7). Catalysed by diaminopimelate epimerase: dapF (ACIS_00084).
7. meso-2,6-Diaminoheptanedioate <=> L-Lysine. Reaction R00451. No gene is listed for this step.

Reaction sequence 6 (genes listed for only part of it)
1. Acetyl-CoA + Oxaloacetate <=> Citrate. Citrate + CoA <=> Acetyl-CoA + H2O + Oxaloacetate (R00351, EC 2.3.3.1). Catalysed by citrate synthase: gltA (ACIS_00209).
2. Citrate <=> cis-Aconitate. Citrate <=> cis-Aconitate + H2O (R01325, EC 4.2.1.3). Catalysed by aconitate hydratase: acnA (ACIS_00321).
3. cis-Aconitate <=> Isocitrate. Isocitrate <=> cis-Aconitate + H2O (R01900, EC 4.2.1.3). Catalysed by aconitate hydratase: acnA.
4. Isocitrate <=> Glyoxylate. Reaction R00479. No gene is listed for this step.
5. Acetyl-CoA + Glyoxylate => (S)-Malate. Reaction R00472 or R00473 then R10612. No gene is listed for this step.
6. (S)-Malate <=> Oxaloacetate. (S)-Malate + NAD+ <=> Oxaloacetate + NADH + H+ (R00342, EC 1.1.1.37). Catalysed by malate dehydrogenase: mdh (ACIS_00745).

Reaction sequence 7 (genes listed for only part of it)
1. Ammonia <=> L-Glutamine. ATP + L-Glutamate + Ammonia <=> ADP + Orthophosphate + L-Glutamine (R00253, EC 6.3.1.2). Catalysed by glutamine synthetase: glnA (ACIS_00194), glnA (ACIS_01066).
2. L-Glutamine <=> Carbamoyl phosphate. 2 ATP + L-Glutamine + HCO3- + H2O <=> 2 ADP + Orthophosphate + L-Glutamate + Carbamoyl phosphate (R00575, EC 6.3.5.5). Catalysed by carbamoyl-phosphate synthase large subunit: carB (ACIS_00404); carbamoyl-phosphate synthase small subunit: carA (ACIS_00537).
3. Carbamoyl phosphate <=> L-Citrulline. Carbamoyl phosphate + L-Ornithine <=> Orthophosphate + L-Citrulline (R01398, EC 2.1.3.3). Catalysed by ornithine carbamoyltransferase: argF (ACIS_00181).
4. L-Citrulline <=> N-(L-Arginino)succinate. Reaction R01954. No gene is listed for this step.
5. N-(L-Arginino)succinate <=> L-Arginine. Reaction R01086. No gene is listed for this step.
6. L-Arginine <=> CO2 + Ammonia. Reaction R13308. No gene is listed for this step.

Reaction sequence 8 (genes listed for only part of it)
1. Dimethylallyl diphosphate + Isopentenyl diphosphate <=> Geranyl diphosphate. Dimethylallyl diphosphate + Isopentenyl diphosphate <=> Diphosphate + Geranyl diphosphate (R01658, EC 2.5.1.1). Catalysed by farnesyl diphosphate synthase: ispA (ACIS_00481).
2. Geranyl diphosphate + Isopentenyl diphosphate <=> trans,trans-Farnesyl diphosphate. Geranyl diphosphate + Isopentenyl diphosphate <=> Diphosphate + trans,trans-Farnesyl diphosphate (R02003, EC 2.5.1.10). Catalysed by farnesyl diphosphate synthase: ispA.
3. trans,trans-Farnesyl diphosphate + Isopentenyl diphosphate <=> Geranylgeranyl diphosphate. Reaction R02061. No gene is listed for this step.

Further reactions
- trans-Anhydromevalonate 5-phosphate <=> Isopentenyl phosphate. trans-Anhydromevalonate 5-phosphate <=> Isopentenyl phosphate + CO2 (R12895, EC 4.1.1.126). Catalysed by flavin prenyltransferase: ubiX.
- (S)-2-Acetolactate <=> 3-Hydroxy-3-methyl-2-oxobutanoic acid (R05071, EC 1.1.1.86). Catalysed by ketol-acid reductoisomerase: ilvC (ACIS_00096).
- 3-Hydroxy-3-methyl-2-oxobutanoic acid <=> (R)-2,3-Dihydroxy-3-methylbutanoate. (R)-2,3-Dihydroxy-3-methylbutanoate + NADP+ <=> 3-Hydroxy-3-methyl-2-oxobutanoic acid + NADPH + H+ (R04440, EC 1.1.1.86). Catalysed by ketol-acid reductoisomerase: ilvC.
- (S)-2-Aceto-2-hydroxybutanoate <=> (R)-3-Hydroxy-3-methyl-2-oxopentanoate (R05069, EC 1.1.1.86). Catalysed by ketol-acid reductoisomerase: ilvC.
- (R)-3-Hydroxy-3-methyl-2-oxopentanoate <=> (R)-2,3-Dihydroxy-3-methylpentanoate. (R)-2,3-Dihydroxy-3-methylpentanoate + NADP+ <=> (R)-3-Hydroxy-3-methyl-2-oxopentanoate + NADPH + H+ (R05068, EC 1.1.1.86). Catalysed by ketol-acid reductoisomerase: ilvC.
- 2-Phosphoglycolate <=> Glycolate. 2-Phosphoglycolate + H2O <=> Glycolate + Orthophosphate (R01334, EC 3.1.3.18). Catalysed by phosphoglycolate phosphatase: ACIS_01083.
- Glycine <=> L-Serine. 5,10-Methylenetetrahydrofolate + Glycine + H2O <=> Tetrahydrofolate + L-Serine (R00945, EC 2.1.2.1). Catalysed by glycine hydroxymethyltransferase: glyA (ACIS_01111).
- Glycine <=> Ammonia. Glycine + Tetrahydrofolate + NAD+ <=> 5,10-Methylenetetrahydrofolate + Ammonia + CO2 + NADH + H+ (R01221, EC 1.4.1.27). Catalysed by dihydrolipoyl dehydrogenase: lpdA (ACIS_00543), pdhD (ACIS_01074).
- Demethylmenaquinol <=> Menaquinol. Demethylmenaquinol + S-Adenosyl-L-methionine <=> Menaquinol + S-Adenosyl-L-homocysteine (R09736, EC 2.1.1.163). Catalysed by demethylmenaquinone methyltransferase / 2-methoxy-6-polyprenyl-1,4-benzoquinol methylase: ubiE.
- Glycine <=> 5-Aminolevulinate. Succinyl-CoA + Glycine <=> 5-Aminolevulinate + CoA + CO2 (R00830, EC 2.3.1.37). Catalysed by 5-aminolevulinate synthase: hemA (ACIS_00197).
- Anthraniloyl-CoA <=> 2-Methylquinolin-4-ol. Anthraniloyl-CoA + 2 Malonyl-CoA <=> 2-Methylquinolin-4-ol + 3 CO2 + 3 CoA (R12049, EC 2.3.1.-). Catalysed by acyl carrier protein: acpP (ACIS_00958).
- L-Methionine <=> S-Adenosyl-L-methionine. Orthophosphate + Diphosphate + S-Adenosyl-L-methionine <=> ATP + L-Methionine + H2O (R00177, EC 2.5.1.6). Catalysed by S-adenosylmethionine synthetase: metK (ACIS_00113).
- Shikimate 3-phosphate <=> 5-O-(1-Carboxyvinyl)-3-phosphoshikimate. Phosphoenolpyruvate + Shikimate 3-phosphate <=> Orthophosphate + 5-O-(1-Carboxyvinyl)-3-phosphoshikimate (R03460, EC 2.5.1.19). Catalysed by 3-phosphoshikimate 1-carboxyvinyltransferase: aroA (ACIS_01006).
- 3-Methyl-2-oxobutanoic acid <=> 2-Dehydropantoate. 5,10-Methylenetetrahydrofolate + 3-Methyl-2-oxobutanoic acid + H2O <=> Tetrahydrofolate + 2-Dehydropantoate (R01226, EC 2.1.2.11). Catalysed by 3-methyl-2-oxobutanoate hydroxymethyltransferase: panB (ACIS_01133).
- (R)-Pantoate + beta-Alanine <=> Pantothenate. ATP + (R)-Pantoate + beta-Alanine <=> AMP + Diphosphate + Pantothenate (R02473, EC 6.3.2.1). Catalysed by pantoate--beta-alanine ligase: panC (ACIS_00273).
- Phenylpyruvate <=> L-Phenylalanine. L-Phenylalanine + 2-Oxoglutarate <=> Phenylpyruvate + L-Glutamate (R00694, EC 2.6.1.1). Catalysed by aspartate aminotransferase: aspC (ACIS_00791).
- L-Glutamate + L-Cysteine => gamma-L-Glutamyl-L-cysteine. ATP + L-Glutamate + L-Cysteine <=> ADP + Orthophosphate + gamma-L-Glutamyl-L-cysteine (R00894, EC 6.3.2.2). Catalysed by glutamate---cysteine ligase: gshA (ACIS_00210).
- trans,trans-Farnesyl diphosphate <=> di-trans,poly-cis-Undecaprenyl diphosphate. trans,trans-Farnesyl diphosphate + 8 Isopentenyl diphosphate <=> di-trans,poly-cis-Undecaprenyl diphosphate + 8 Diphosphate (R06447, EC 2.5.1.31). Catalysed by undecaprenyl diphosphate synthase: uppS (ACIS_01143).
- trans,trans-Farnesyl diphosphate <=> all-trans-Octaprenyl diphosphate. trans,trans-Farnesyl diphosphate + 5 Isopentenyl diphosphate <=> all-trans-Octaprenyl diphosphate + 5 Diphosphate (R09248, EC 2.5.1.90). Catalysed by octaprenyl-diphosphate synthase: ispB (ACIS_00192).
- Acyl-carrier protein + Malonyl-CoA <=> Malonyl-[acyl-carrier protein]. Malonyl-CoA + Acyl-carrier protein <=> CoA + Malonyl-[acyl-carrier protein] (R01626, EC 2.3.1.39). Catalysed by [acyl-carrier-protein] S-malonyltransferase: fabD (ACIS_01160).
- Malonyl-CoA <=> Dodecanoyl-[acyl-carrier protein]. Malonyl-CoA + Acetyl-CoA <=> Dodecanoyl-[acyl-carrier protein] (R11671). Catalysed by 3-oxoacyl-[acyl-carrier protein] reductase: fabG (ACIS_00728); enoyl-[acyl-carrier protein] reductase I: fabI (ACIS_00870); [acyl-carrier-protein] S-malonyltransferase: fabD.
- L-Aspartate <=> Oxaloacetate. L-Aspartate + 2-Oxoglutarate <=> Oxaloacetate + L-Glutamate (R00355, EC 2.6.1.1). Catalysed by aspartate aminotransferase: aspC.
- Glycerone phosphate <=> sn-Glycerol 1-phosphate. sn-Glycerol 1-phosphate + NAD+ <=> Glycerone phosphate + NADH + H+ (R05679, EC 1.1.1.261). Catalysed by glycerol-1-phosphate dehydrogenase [NAD(P)+]: ACIS_00259.
- Glycerone phosphate <=> sn-Glycerol 1-phosphate. sn-Glycerol 1-phosphate + NADP+ <=> Glycerone phosphate + NADPH + H+ (R05680, EC 1.1.1.261). Catalysed by glycerol-1-phosphate dehydrogenase [NAD(P)+]: ACIS_00259.
- Pyruvate <=> Acetyl-CoA. Pyruvate + CoA + NAD+ <=> Acetyl-CoA + CO2 + NADH + H+ (R00209, EC 1.2.1.104). Catalysed by pyruvate dehydrogenase E1 component subunit alpha: pdhA (ACIS_01167); pyruvate dehydrogenase E1 component subunit beta: pdhB (ACIS_01197); dihydrolipoyl dehydrogenase: lpdA, pdhD; pyruvate dehydrogenase E2 component (dihydrolipoyllysine-residue acetyltransferase): pdhC (ACIS_00204).
- 4-Coumarate <=> 4-Hydroxystyrene. 4-Coumarate <=> 4-Hydroxystyrene + CO2 (R02952, EC 4.1.1.102). Catalysed by flavin prenyltransferase: ubiX.
- L-Tyrosine <=> 3-(4-Hydroxyphenyl)pyruvate. L-Tyrosine + 2-Oxoglutarate <=> 3-(4-Hydroxyphenyl)pyruvate + L-Glutamate (R00734, EC 2.6.1.1). Catalysed by aspartate aminotransferase: aspC.
- Dimethylallyl diphosphate <=> tRNA containing 6-isopentenyladenosine. Dimethylallyl diphosphate + tRNA adenine <=> Diphosphate + tRNA containing 6-isopentenyladenosine (R01122, EC 2.5.1.75). Catalysed by tRNA dimethylallyltransferase: miaA (ACIS_00573).
- Dimethylallyl diphosphate <=> 1-Hydroxy-2-methyl-2-butenyl 4-diphosphate. Dimethylallyl diphosphate + 2 Oxidized ferredoxin + H2O <=> 1-Hydroxy-2-methyl-2-butenyl 4-diphosphate + 2 Reduced ferredoxin + 2 H+ (R08210, EC 1.17.7.4). Catalysed by 4-hydroxy-3-methylbut-2-en-1-yl diphosphate reductase: ispH.
- 2-Oxoglutarate <=> Succinyl-CoA. 2-Oxoglutarate + CoA + NAD+ <=> Succinyl-CoA + CO2 + NADH + H+ (R08549, EC 1.2.1.105). Catalysed by 2-oxoglutarate dehydrogenase E1 component: sucA (ACIS_00895); dihydrolipoyl dehydrogenase: lpdA, pdhD; 2-oxoglutarate dehydrogenase E2 component (dihydrolipoamide succinyltransferase): ACIS_00275.
- N-Acetyl-L-glutamate <=> N-Acetyl-L-glutamate 5-phosphate. ATP + N-Acetyl-L-glutamate <=> ADP + N-Acetyl-L-glutamate 5-phosphate (R02649, EC 2.7.2.8). Catalysed by acetylglutamate kinase: argB (ACIS_00566).
- Uroporphyrinogen I <=> Coproporphyrinogen I. Uroporphyrinogen I <=> Coproporphyrinogen I + 4 CO2 (R04972, EC 4.1.1.37). Catalysed by uroporphyrinogen decarboxylase: hemE.
- Heme <=> Heme O. Heme + H2O + trans,trans-Farnesyl diphosphate <=> Heme O + Diphosphate (R07411, EC 2.5.1.141). Catalysed by heme o synthase: ctaB (ACIS_00343).
- Heme O <=> Heme A. Heme O + H2O + 2 Acceptor <=> Heme A + 2 Reduced acceptor (R07412, EC 1.17.99.9). Catalysed by heme a synthase: coxW (ACIS_01134).
- 3-Phospho-D-glycerate <=> 3-Phospho-D-glyceroyl phosphate. ATP + 3-Phospho-D-glycerate <=> ADP + 3-Phospho-D-glyceroyl phosphate (R01512, EC 2.7.2.3). Catalysed by phosphoglycerate kinase: pgk (ACIS_00081).
- L-Cystathionine <=> L-Homocysteine. L-Cystathionine + H2O <=> L-Homocysteine + Ammonia + Pyruvate (R01286, EC 4.4.1.13). Catalysed by cysteine-S-conjugate beta-lyase: metC (ACIS_01011).
- 2-Phospho-D-glycerate <=> Phosphoenolpyruvate. 2-Phospho-D-glycerate <=> Phosphoenolpyruvate + H2O (R00658, EC 4.2.1.11). Catalysed by enolase 1/2/3: eno (ACIS_00715).
- 2-Phospho-D-glycerate <=> 3-Phospho-D-glycerate (R01518, EC 5.4.2.12). Catalysed by 2,3-bisphosphoglycerate-independent phosphoglycerate mutase: gpmI (ACIS_00539).
- Ammonia <=> L-Glutamine. L-Glutamine + H2O <=> L-Glutamate + Ammonia (R00256, EC 3.5.1.2, 6.3.5.5). Catalysed by carbamoyl-phosphate synthase large subunit: carB; carbamoyl-phosphate synthase small subunit: carA; phosphoribosylformylglycinamidine synthase subunit PurQ / glutaminase: purQ (ACIS_00378).
- L-Proline <=> (S)-1-Pyrroline-5-carboxylate. L-Proline + Quinone <=> (S)-1-Pyrroline-5-carboxylate + Hydroquinone (R01253, EC 1.5.5.2). Catalysed by RHH-type transcriptional regulator, proline utilization regulon repressor / proline dehydrogenase / delta 1-pyrroline-5-carboxylate dehydrogenase: putA (ACIS_00730).
- CDP-diacylglycerol <=> Phosphatidylserine. CDP-diacylglycerol + L-Serine <=> CMP + Phosphatidylserine (R01800, EC 2.7.8.8). Catalysed by CDP-diacylglycerol---serine O-phosphatidyltransferase: pssA (ACIS_00840).
- Phosphatidylserine <=> Phosphatidylethanolamine. Phosphatidylserine <=> Phosphatidylethanolamine + CO2 (R02055, EC 4.1.1.65). Catalysed by phosphatidylserine decarboxylase: psd (ACIS_00839).
- Phosphatidate <=> CDP-diacylglycerol. CTP + Phosphatidate <=> Diphosphate + CDP-diacylglycerol (R01799, EC 2.7.7.41). Catalysed by phosphatidate cytidylyltransferase: cdsA (ACIS_01142).
- Phosphatidate <=> 1-Acyl-sn-glycerol 3-phosphate. Phosphatidate + CoA <=> 1-Acyl-sn-glycerol 3-phosphate + Acyl-CoA (R02241, EC 2.3.1.51). Catalysed by 1-acyl-sn-glycerol-3-phosphate acyltransferase: plsC (ACIS_00166).
- ADP <=> ATP. ATP + NDP <=> ADP + Nucleoside triphosphate (R00331, EC 2.7.4.6). Catalysed by nucleoside-diphosphate kinase: ndk (ACIS_00236).
- sn-Glycerol 3-phosphate <=> Glycerone phosphate. sn-Glycerol 3-phosphate + NAD+ <=> Glycerone phosphate + NADH + H+ (R00842, EC 1.1.1.94). Catalysed by glycerol-3-phosphate dehydrogenase (NAD(P)+): gpsA (ACIS_00355).
- sn-Glycerol 3-phosphate <=> Glycerone phosphate. sn-Glycerol 3-phosphate + NADP+ <=> Glycerone phosphate + NADPH + H+ (R00844, EC 1.1.1.94). Catalysed by glycerol-3-phosphate dehydrogenase (NAD(P)+): gpsA.
- sn-Glycerol 3-phosphate <=> 1-Acyl-sn-glycerol 3-phosphate. Acyl phosphate + sn-Glycerol 3-phosphate <=> 1-Acyl-sn-glycerol 3-phosphate + Orthophosphate (R12241, EC 2.3.1.275). Catalysed by acyl phosphate:glycerol-3-phosphate acyltransferase: ACIS_00106.
- D-Ribulose 5-phosphate <=> D-Xylulose 5-phosphate (R01529, EC 5.1.3.1). Catalysed by ribulose-phosphate 3-epimerase: rpe (ACIS_00187).
- 2-Polyprenyl-6-methoxyphenol <=> 2-Polyprenyl-6-methoxy-1,4-benzoquinone. 2-Polyprenyl-6-methoxyphenol + Oxygen <=> 2-Polyprenyl-6-methoxy-1,4-benzoquinone + H2O (R08773, EC 1.14.13.-). Catalysed by 2-octaprenyl-6-methoxyphenol hydroxylase: ubiH.
- 2-Polyprenyl-6-methoxy-1,4-benzoquinone <=> 2-Polyprenyl-3-methyl-6-methoxy-1,4-benzoquinone. 2-Polyprenyl-6-methoxy-1,4-benzoquinone + S-Adenosyl-L-methionine <=> 2-Polyprenyl-3-methyl-6-methoxy-1,4-benzoquinone + S-Adenosyl-L-homocysteine (R08774). Catalysed by demethylmenaquinone methyltransferase / 2-methoxy-6-polyprenyl-1,4-benzoquinol methylase: ubiE.
- 2-Polyprenyl-3-methyl-6-methoxy-1,4-benzoquinone <=> 2-Polyprenyl-3-methyl-5-hydroxy-6-methoxy-1,4-benzoquinone. 2-Polyprenyl-3-methyl-6-methoxy-1,4-benzoquinone + Reduced acceptor + Oxygen <=> 2-Polyprenyl-3-methyl-5-hydroxy-6-methoxy-1,4-benzoquinone + Acceptor + H2O (R08775, EC 1.14.13.-). Catalysed by 3-demethoxyubiquinol 3-hydroxylase: coq7.
- D-Fructose 1,6-bisphosphate <=> Glycerone phosphate + D-Glyceraldehyde 3-phosphate (R01068, EC 4.1.2.13). Catalysed by fructose-bisphosphate aldolase, class I: fbaB (ACIS_00202).
- D-Glyceraldehyde 3-phosphate <=> Glycerone phosphate (R01015, EC 5.3.1.1). Catalysed by triosephosphate isomerase (TIM): tpiA (ACIS_00750).
- D-Glyceraldehyde 3-phosphate <=> 3-Phospho-D-glyceroyl phosphate. D-Glyceraldehyde 3-phosphate + Orthophosphate + NAD+ <=> 3-Phospho-D-glyceroyl phosphate + NADH + H+ (R01061, EC 1.2.1.12). Catalysed by glyceraldehyde 3-phosphate dehydrogenase (phosphorylating): gap (ACIS_00119).
- D-Glyceraldehyde 3-phosphate + D-Fructose 6-phosphate <=> D-Erythrose 4-phosphate + D-Xylulose 5-phosphate. D-Fructose 6-phosphate + D-Glyceraldehyde 3-phosphate <=> D-Erythrose 4-phosphate + D-Xylulose 5-phosphate (R01067, EC 2.2.1.1). Catalysed by transketolase: tktA (ACIS_00488).
- D-Glyceraldehyde 3-phosphate + Sedoheptulose 7-phosphate <=> D-Xylulose 5-phosphate + D-Ribose 5-phosphate. Sedoheptulose 7-phosphate + D-Glyceraldehyde 3-phosphate <=> D-Ribose 5-phosphate + D-Xylulose 5-phosphate (R01641, EC 2.2.1.1). Catalysed by transketolase: tktA.
- D-Ribose 5-phosphate <=> 5-Phospho-alpha-D-ribose 1-diphosphate. ATP + D-Ribose 5-phosphate <=> AMP + 5-Phospho-alpha-D-ribose 1-diphosphate (R01049, EC 2.7.6.1). Catalysed by ribose-phosphate pyrophosphokinase: prsA (ACIS_00323).
- D-Ribose 5-phosphate <=> D-Ribulose 5-phosphate (R01056, EC 5.3.1.6). Catalysed by ribose 5-phosphate isomerase B: rpiB (ACIS_00742).
- D-Glyceraldehyde 3-phosphate + Sedoheptulose 7-phosphate <=> D-Erythrose 4-phosphate + D-Fructose 6-phosphate. Sedoheptulose 7-phosphate + D-Glyceraldehyde 3-phosphate <=> D-Erythrose 4-phosphate + D-Fructose 6-phosphate (R08575, EC 2.2.1.2). Catalysed by transaldolase: ACIS_00641.
- D-Fructose 6-phosphate <=> D-Fructose 1,6-bisphosphate. D-Fructose 1,6-bisphosphate + H2O <=> D-Fructose 6-phosphate + Orthophosphate (R00762, EC 3.1.3.11). Catalysed by fructose-1,6-bisphosphatase II: glpX (ACIS_00374).
- 2-Oxoadipate <=> Glutaryl-CoA. 2-Oxoadipate + CoA + NAD+ <=> Glutaryl-CoA + CO2 + NADH + H+ (R01933, EC 1.2.1.-). Catalysed by dihydrolipoyl dehydrogenase: lpdA, pdhD; 2-oxoglutarate dehydrogenase E2 component (dihydrolipoamide succinyltransferase): ACIS_00275.
- Propanoyl-CoA <=> (S)-Methylmalonyl-CoA. ATP + Propanoyl-CoA + HCO3- <=> ADP + Orthophosphate + (S)-Methylmalonyl-CoA (R01859, EC 6.4.1.3). Catalysed by propionyl-CoA carboxylase alpha subunit: pccA (ACIS_00511); propionyl-CoA carboxylase beta subunit: pccB (ACIS_00562).
- Isocitrate <=> Oxalosuccinate. Isocitrate + NADP+ <=> Oxalosuccinate + NADPH + H+ (R01899, EC 1.1.1.42). Catalysed by isocitrate dehydrogenase: icd (ACIS_00241).
- Oxalosuccinate <=> 2-Oxoglutarate. Oxalosuccinate <=> 2-Oxoglutarate + CO2 (R00268, EC 1.1.1.42). Catalysed by isocitrate dehydrogenase: icd.
- (S)-Malate <=> Fumarate. (S)-Malate <=> Fumarate + H2O (R01082, EC 4.2.1.2). Catalysed by fumarate hydratase, class II: fumC (ACIS_00402).
- 1D-myo-Inositol 3-phosphate <=> myo-Inositol. 1D-myo-Inositol 3-phosphate + H2O <=> myo-Inositol + Orthophosphate (R01187, EC 3.1.3.25). Catalysed by myo-inositol-1(or 4)-monophosphatase: ACIS_00829.
- Succinate <=> Succinyl-CoA. ATP + Succinate + CoA <=> ADP + Orthophosphate + Succinyl-CoA (R00405, EC 6.2.1.5). Catalysed by succinyl-CoA synthetase alpha subunit: sucD (ACIS_01062); succinyl-CoA synthetase beta subunit: sucC (ACIS_01060).
- Succinate <=> Fumarate. Quinone + Succinate <=> Hydroquinone + Fumarate (R02164, EC 1.3.5.1). Catalysed by succinate dehydrogenase flavoprotein subunit: sdhA (ACIS_01108); succinate dehydrogenase iron-sulfur subunit: sdhB (ACIS_01107); succinate dehydrogenase cytochrome b subunit: sdhC (ACIS_01005); succinate dehydrogenase membrane anchor subunit: sdhD (ACIS_01004).
- Fe-coproporphyrin III <=> Coproporphyrin III. Fe-coproporphyrin III + 2 H+ <=> Coproporphyrin III + Fe2+ (R11329, EC 4.99.1.9). Catalysed by protoporphyrin/coproporphyrin ferrochelatase: ACIS_00418.
- Aminofructose 6-phosphate <=> Iminoerythrose 4-phosphate. Aminofructose 6-phosphate + D-Ribose 5-phosphate <=> Iminoerythrose 4-phosphate + Sedoheptulose 7-phosphate (R06590, EC 2.2.1.1). Catalysed by transketolase: tktA.
- AMP <=> ADP. ATP + AMP <=> 2 ADP (R00127, EC 2.7.4.3). Catalysed by adenylate kinase: adk (ACIS_00450).
- IMP <=> 1-(5'-Phosphoribosyl)-5-formamido-4-imidazolecarboxamide. IMP + H2O <=> 1-(5'-Phosphoribosyl)-5-formamido-4-imidazolecarboxamide (R01127, EC 3.5.4.10). Catalysed by phosphoribosylaminoimidazolecarboxamide formyltransferase / IMP cyclohydrolase: purH (ACIS_00265).
- IMP <=> Xanthosine 5'-phosphate. IMP + NAD+ + H2O <=> Xanthosine 5'-phosphate + NADH + H+ (R01130, EC 1.1.1.205). Catalysed by IMP dehydrogenase: guaB (ACIS_01164).
- Xanthosine 5'-phosphate <=> Xanthosine. Xanthosine 5'-phosphate + H2O <=> Xanthosine + Orthophosphate (R02719, EC 3.1.3.5). Catalysed by 5'/3'-nucleotidase: surE (ACIS_00849).
- 5-Phosphoribosylamine <=> 5-Phospho-alpha-D-ribose 1-diphosphate. 5-Phosphoribosylamine + Diphosphate + L-Glutamate <=> L-Glutamine + 5-Phospho-alpha-D-ribose 1-diphosphate + H2O (R01072, EC 2.4.2.14). Catalysed by amidophosphoribosyltransferase: purF (ACIS_00073).
- Apo-[acyl-carrier protein] <=> Acyl-carrier protein. CoA + Apo-[acyl-carrier protein] <=> Adenosine 3',5'-bisphosphate + Acyl-carrier protein (R01625, EC 2.7.8.7). Catalysed by holo-[acyl-carrier protein] synthase: acpS (ACIS_00799).
- N-Acetylornithine <=> N-Acetyl-L-glutamate 5-semialdehyde. N-Acetylornithine + 2-Oxoglutarate <=> N-Acetyl-L-glutamate 5-semialdehyde + L-Glutamate (R02283, EC 2.6.1.11). Catalysed by acetylornithine/N-succinyldiaminopimelate aminotransferase: argD (ACIS_00974).
- 5-Phosphoribosylamine <=> 5'-Phosphoribosylglycinamide. ATP + 5-Phosphoribosylamine + Glycine <=> ADP + Orthophosphate + 5'-Phosphoribosylglycinamide (R04144, EC 6.3.4.13). Catalysed by phosphoribosylamine---glycine ligase: purD (ACIS_00340).
- 5'-Phosphoribosylglycinamide <=> 5'-Phosphoribosyl-N-formylglycinamide. 10-Formyltetrahydrofolate + 5'-Phosphoribosylglycinamide <=> Tetrahydrofolate + 5'-Phosphoribosyl-N-formylglycinamide (R04325, EC 2.1.2.2). Catalysed by phosphoribosylglycinamide formyltransferase 1: purN (ACIS_00384).
- 5'-Phosphoribosyl-N-formylglycinamide <=> 2-(Formamido)-N1-(5'-phosphoribosyl)acetamidine. ATP + 5'-Phosphoribosyl-N-formylglycinamide + L-Glutamine + H2O <=> ADP + Orthophosphate + 2-(Formamido)-N1-(5'-phosphoribosyl)acetamidine + L-Glutamate (R04463, EC 6.3.5.3). Catalysed by phosphoribosylformylglycinamidine synthase subunit PurQ / glutaminase: purQ; phosphoribosylformylglycinamidine synthase subunit PurSL: purL (ACIS_00367).
- 2-(Formamido)-N1-(5'-phosphoribosyl)acetamidine <=> Aminoimidazole ribotide. ATP + 2-(Formamido)-N1-(5'-phosphoribosyl)acetamidine <=> ADP + Orthophosphate + Aminoimidazole ribotide (R04208, EC 6.3.3.1). Catalysed by phosphoribosylformylglycinamidine cyclo-ligase: ACIS_00357.
- Aminoimidazole ribotide <=> 5-Carboxyamino-1-(5-phospho-D-ribosyl)imidazole. ATP + Aminoimidazole ribotide + HCO3- <=> ADP + Orthophosphate + 5-Carboxyamino-1-(5-phospho-D-ribosyl)imidazole (R07404, EC 6.3.4.18). Catalysed by 5-(carboxyamino)imidazole ribonucleotide synthase: purK (ACIS_00318).
- 5-Carboxyamino-1-(5-phospho-D-ribosyl)imidazole <=> 1-(5-Phospho-D-ribosyl)-5-amino-4-imidazolecarboxylate (R07405, EC 5.4.99.18). Catalysed by 5-(carboxyamino)imidazole ribonucleotide mutase: purE (ACIS_00003).
- 1-(5-Phospho-D-ribosyl)-5-amino-4-imidazolecarboxylate <=> 1-(5'-Phosphoribosyl)-5-amino-4-(N-succinocarboxamide)-imidazole. ATP + 1-(5-Phospho-D-ribosyl)-5-amino-4-imidazolecarboxylate + L-Aspartate <=> ADP + Orthophosphate + 1-(5'-Phosphoribosyl)-5-amino-4-(N-succinocarboxamide)-imidazole (R04591, EC 6.3.2.6). Catalysed by phosphoribosylaminoimidazole-succinocarboxamide synthase: purC (ACIS_01137).
- 1-(5'-Phosphoribosyl)-5-amino-4-(N-succinocarboxamide)-imidazole <=> 1-(5'-Phosphoribosyl)-5-amino-4-imidazolecarboxamide. 1-(5'-Phosphoribosyl)-5-amino-4-(N-succinocarboxamide)-imidazole <=> Fumarate + 1-(5'-Phosphoribosyl)-5-amino-4-imidazolecarboxamide (R04559, EC 4.3.2.2). Catalysed by adenylosuccinate lyase: purB (ACIS_00917).
- 1-(5'-Phosphoribosyl)-5-amino-4-imidazolecarboxamide <=> 1-(5'-Phosphoribosyl)-5-formamido-4-imidazolecarboxamide. 10-Formyltetrahydrofolate + 1-(5'-Phosphoribosyl)-5-amino-4-imidazolecarboxamide <=> Tetrahydrofolate + 1-(5'-Phosphoribosyl)-5-formamido-4-imidazolecarboxamide (R04560, EC 2.1.2.3). Catalysed by phosphoribosylaminoimidazolecarboxamide formyltransferase / IMP cyclohydrolase: purH.
- 2-Octaprenyl-6-methoxy-1,4-benzoquinone <=> 2-Octaprenyl-3-methyl-6-methoxy-1,4-benzoquinone. 2-Octaprenyl-6-methoxy-1,4-benzoquinone + S-Adenosyl-L-methionine <=> 2-Octaprenyl-3-methyl-6-methoxy-1,4-benzoquinone + S-Adenosyl-L-homocysteine (R04990). Catalysed by demethylmenaquinone methyltransferase / 2-methoxy-6-polyprenyl-1,4-benzoquinol methylase: ubiE.
- 2-Octaprenyl-3-methyl-5-hydroxy-6-methoxy-1,4-benzoquinone <=> Ubiquinone-8. 2-Octaprenyl-3-methyl-5-hydroxy-6-methoxy-1,4-benzoquinone + S-Adenosyl-L-methionine <=> Ubiquinone-8 + S-Adenosyl-L-homocysteine (R05614, EC 2.1.1.64). Catalysed by 2-polyprenyl-6-hydroxyphenyl methylase / 3-demethylubiquinone-9 3-methyltransferase: ubiG.
- Enzyme N6-(dihydrolipoyl)lysine + NAD+ <=> Enzyme N6-(lipoyl)lysine + NADH + H+ (R07618, EC 1.8.1.4). Catalysed by dihydrolipoyl dehydrogenase: lpdA, pdhD.

Other genes on the map
- ppdK (ACIS_01086): pyruvate phosphate dikinase [K01006; EC 2.7.9.1]
- plsX (ACIS_00473): glycerol-3-phosphate acyltransferase/fatty acid synthesis protein PlsX [K03621; EC 2.3.1.274]

The pathway described above: Biosynthesis of secondary metabolites - Anaplasma centrale
KEGG pathway acn01110
Class: Pathway map

Related pathways
- Glycolysis / Gluconeogenesis; Citrate cycle (TCA cycle); Pentose phosphate pathway; Mycolic acid biosynthesis; Ubiquinone and other terpenoid-quinone biosynthesis; Arginine biosynthesis; Purine metabolism; Alanine, aspartate and glutamate metabolism; Glycine, serine and threonine metabolism; Monobactam biosynthesis; Cysteine and methionine metabolism; Valine, leucine and isoleucine degradation; Valine, leucine and isoleucine biosynthesis; Lysine biosynthesis; Phenylalanine, tyrosine and tryptophan biosynthesis; Glycerophospholipid metabolism; Glyoxylate and dicarboxylate metabolism; Riboflavin metabolism; Pantothenate and CoA biosynthesis; Porphyrin metabolism; Terpenoid backbone biosynthesis
